One subsystem of output_orthofinder_from_HS (PaulineGHG/aucomana), a genome-scale metabolic model of an organism or community that the file does not name: 11 reactions and 15 genes.

- N-acetyl-D-muramate 6-phosphate + H2O ⇌ N-acetyl-D-glucosamine 6-phosphate + (R)-lactate in the cytosol. N-acetylmuramic acid 6-phosphate etherase, encoded by ECIAI1_2485.
- N-acetyl-D-glucosamine 6-phosphate + H2O → D-glucosamine 6-phosphate + acetate in the cytosol. N-acetylglucosamine-6-phosphate deacetylase, encoded by (ECIAI1_0655) or (ECIAI1_3285).
- D-glucosamine 6-phosphate ⇌ α-D-glucosamine 1-phosphate in the cytosol. phosphoglucosamine mutase, encoded by ECIAI1_3324.
- acetyl-CoA + α-D-glucosamine 1-phosphate → N-acetyl-α-D-glucosamine 1-phosphate + coenzyme A + H+ in the cytosol. UDP-N-acetylglucosamine diphosphorylase/glucosamine-1-phosphate N-acetyltransferase, encoded by ECIAI1_3914.
- UTP + H+ + N-acetyl-α-D-glucosamine 1-phosphate → UDP-N-acetyl-α-D-glucosamine + diphosphate in the cytosol. UDP-N-acetylglucosamine diphosphorylase/glucosamine-1-phosphate N-acetyltransferase, encoded by ECIAI1_3914.
- UDP-N-acetyl-α-D-glucosamine + phosphoenolpyruvate → UDP-N-acetyl-α-D-glucosamine-enolpyruvate + phosphate in the cytosol. UDP-N-acetylglucosamine 1-carboxyvinyltransferase, encoded by ECIAI1_3337.
- H+ + NADPH + UDP-N-acetyl-α-D-glucosamine-enolpyruvate → NADP+ + UDP-N-acetyl-α-D-muramate in the cytosol. UDP-N-acetylenolpyruvoylglucosamine reductase, encoded by ECIAI1_4189.
- UDP-N-acetyl-α-D-muramate + L-alanyl-γ-D-glutamyl-meso-diaminopimelate + ATP → H+ + UDP-N-acetyl-α-D-muramoyl-L-alanyl-γ-D-glutamyl-meso-2,6-diaminopimelate + ADP + phosphate in the cytosol. UDP-N-acetylmuramate:L-alanyl-gamma-D-glutamyl- meso-diaminopimelate ligase, encoded by ECIAI1_4465.
- GlcNAc-1,6-anhMurNAc-L-Ala-γ-D-Glu-DAP-D-Ala + H2O → N-acetyl-β-D-glucosamine-1,6-anhydro-N-acetyl-β-D-muramate + L-alanyl-γ-D-glutamyl-meso-2,6-diaminopimeloyl-D-alanine in the cytosol. N-acetylmuramoyl-L-alanine amidase, encoded by (ECIAI1_4402) or (ECIAI1_2925) or (ECIAI1_0107) or (ECIAI1_2492) or (ECIAI1_0907).
- N-acetyl-β-D-glucosamine-1,6-anhydro-N-acetyl-β-D-muramate + H2O → N-acetyl-β-D-glucosamine + 1,6-anhydro-N-acetyl-β-muramate in the cytosol. beta-N-acetylhexosaminidase, encoded by ECIAI1_1144.
- L-alanyl-γ-D-glutamyl-meso-2,6-diaminopimeloyl-D-alanine + H2O → L-alanyl-γ-D-glutamyl-meso-diaminopimelate + D-alanine in the cytosol. muramoyltetrapeptide carboxypeptidase, encoded by ECIAI1_1210.

Genes: ECIAI1_3914, ECIAI1_3324, ECIAI1_0655, ECIAI1_3285, ECIAI1_4465, ECIAI1_2485, ECIAI1_4402, ECIAI1_2925, ECIAI1_0107, ECIAI1_2492, ECIAI1_0907, ECIAI1_1144, ECIAI1_1210, ECIAI1_3337, ECIAI1_4189

Subsystem: peptidoglycan recycling I